One subsystem of M_xanthus_V5_efflux_P_E_coli_1-3 (BondonMickael/M_xanthus-E_coli-Predation), a genome-scale metabolic model of an organism or community that the file does not name: 7 reactions and 15 genes.
The model file names no subsystems; reactions are grouped by the subsystem or pathway that their identifiers have in BiGG, VMH, KEGG or MetaCyc, so a group may be only a fragment of its pathway.

- (R)-3-Hydroxybutanoyl-CoA ⇌ Crotonyl-CoA + H2O in the cytosol. (3R)-3-Hydroxybutanoyl-CoA hydro-lyase (EC 4.2.1.55), encoded by MXAN_3799 and MXAN_3757.
- Isocitrate ⇌ Glyoxalate + Succinate in the cytosol. isocitrate glyoxylate-lyase (succinate-forming) [c] (EC 4.1.3.1), encoded by MXAN_6442.
- Glyoxalate + H2O + NAD → 2 H+ + NADH + Oxalate in the cytosol. aldehyde dehydrogenase (glyoxylate, NAD), encoded by MXAN_0625 and MXAN_6986 and MXAN_2841 and MXAN_7391 and MXAN_5040 and MXAN_0626 and MXAN_2844.
- 2 H2O2 ⇌ 2 H2O + O2 in the cytosol. hydrogen-peroxide:hydrogen-peroxide oxidoreductase (EC 1.11.1.6, 1.11.1.21), encoded by MXAN_6188 or MXAN_4389.
- Formate + NAD → CO2 + H+ + NADH in the cytosol. Formate:NAD+ oxidoreductase (EC 1.2.1.2, 1.17.1.9), encoded by MXAN_4341.
- 2-Phosphoglycolate + H2O → Glycolate + Phosphate in the cytosol. 2-Phosphoglycolate phosphohydrolase (EC 3.1.3.18), encoded by MXAN_6112 and MXAN_6859.
- Glycolaldehyde + H2O + NAD → Glycolate + 2 H+ + NADH in the cytosol. glycolaldehyde:NAD+ oxidoreductase (EC 1.2.1.21), no gene assigned.

Genes: MXAN_3799, MXAN_3757, MXAN_6442, MXAN_0625, MXAN_6986, MXAN_2841, MXAN_7391, MXAN_5040, MXAN_0626, MXAN_2844, MXAN_6188, MXAN_4389, MXAN_4341, MXAN_6112, MXAN_6859

Subsystem: Glyoxylate and dicarboxylate metabolism